1437007.3 (emmamglass/Bacterial_Pathogens_GENRE_Database): Benzoate degradation
Organism: Streptococcus pyogenes STAB902
3 reactions and 3 genes.
The model file names no subsystems; reactions are grouped by the subsystem or pathway that their identifiers have in BiGG, VMH, KEGG or MetaCyc, so a group may be only a fragment of its pathway.
Gene identifiers with a prefix, such as too:C7K38_03785, appear to be sequence matches in KEGG and can belong to other species.

1. Catechol:oxygen 2,3-oxidoreductase(decyclizing), EC 1.13.11.2
   Catechol + O2 -> 2-Hydroxymuconic semialdehyde + H+  (cytosol)
   Genes: too:C7K38_03785 or spg:SpyM3_1789

2. 2,3-dihydroxybenzenesulfonate 2,3-dioxygenase, EC 1.13.11.2
   3-Sulfocatechol + H2O + O2 -> Sulfite + 2-Hydroxymuconate + 2 H+  (cytosol)
   Genes: too:C7K38_03785 or spg:SpyM3_1789

3. 4-oxalocrotonate tautomerase, EC 5.3.2.-, 5.3.2.6
   2-Hydroxymuconate <-> 4-Oxalocrotonate  (cytosol)
   Genes: spy:SPy_1139

Genes: too:C7K38_03785, spg:SpyM3_1789, spy:SPy_1139